Pseudomonas aeruginosa UCBPP-PA14 (sidrho/Capstone-modeling): beta-Alanine metabolism
Organism: Pseudomonas aeruginosa UCBPP-PA14
3 reactions and 2 genes.

reaction | equation | compartment | EC | gene rule | PMID
3-aminopropanaldehyde dehydrogenase | H2O + NAD + 3-aminopropanaldehyde <-> NADH + H+ + beta-Alanine | cytosol | 1.2.1.3, 1.2.1.5, 1.2.1.19 | aldH | -
Aspartate 1-decarboxylase | L-Aspartate + H+ -> CO2 + beta-Alanine | cytosol | 4.1.1.11, 4.1.1.15 | panD | -
1,3-diaminopropane oxidase | H2O + O2 + 1,3-Propanediamine -> NH3 + H2O2 + 3-Aminopropanal | cytosol | 1.4.3.21, 1.4.3.22 | - | -

Genes: aldH, panD